Pathway: Fatty acid metabolism - Bordetella genomosp. 8
KEGG pathway bgv01212
Organism: Bordetella genomosp. 8 (Prokaryotes > Bacteria > Betaproteobacteria > Bordetella)
Genes are placed on KEGG's reference pathway by orthology. The organism may not use every step.
Class: Pathway map

[Fatty acid biosynthesis, elongation (module M00083, complete in this genome)]
Step 1: Acetyl-[acyl-carrier protein] + Malonyl-[acyl-carrier protein] => Acetoacetyl-[acp]. Acetyl-[acyl-carrier protein] + Malonyl-[acyl-carrier protein] <=> Acetoacetyl-[acp] + CO2 + Acyl-carrier protein (R04355, EC 2.3.1.179, 2.3.1.41). Catalysed by 3-oxoacyl-[acyl-carrier-protein] synthase I: CAL12_10140; 3-oxoacyl-[acyl-carrier-protein] synthase II: CAL12_08375, CAL12_10125.
Step 2: Acetoacetyl-[acp] => (3R)-3-Hydroxybutanoyl-[acyl-carrier protein]. (3R)-3-Hydroxybutanoyl-[acyl-carrier protein] + NADP+ <=> Acetoacetyl-[acp] + NADPH + H+ (R04533, EC 1.1.1.100). Catalysed by 3-oxoacyl-[acyl-carrier protein] reductase: CAL12_04490, CAL12_04515, CAL12_04640, CAL12_06710, CAL12_08290, fabG (CAL12_08365), CAL12_10130, CAL12_16215, CAL12_16790, CAL12_18005, CAL12_18095, CAL12_23875.
Step 3: (3R)-3-Hydroxybutanoyl-[acyl-carrier protein] => But-2-enoyl-[acyl-carrier protein]. (3R)-3-Hydroxybutanoyl-[acyl-carrier protein] <=> But-2-enoyl-[acyl-carrier protein] + H2O (R04428, EC 4.2.1.59). Catalysed by 3-hydroxyacyl-[acyl-carrier-protein] dehydratase: CAL12_12170.
Step 4: But-2-enoyl-[acyl-carrier protein] => Butyryl-[acp]. Butyryl-[acp] + NAD+ <=> But-2-enoyl-[acyl-carrier protein] + NADH + H+ (R04429, EC 1.3.1.9). Catalysed by enoyl-[acyl-carrier protein] reductase I: CAL12_24255; enoyl-[acyl-carrier protein] reductase II: CAL12_14060. Alternatively: Butyryl-[acp] + NADP+ <=> But-2-enoyl-[acyl-carrier protein] + NADPH + H+ (R04430, EC 1.3.1.10). Catalysed by enoyl-[acyl-carrier protein] reductase I: CAL12_24255.
Step 5: Butyryl-[acp] + Malonyl-[acyl-carrier protein] => 3-Oxohexanoyl-[acp]. Butyryl-[acp] + Malonyl-[acyl-carrier protein] <=> 3-Oxohexanoyl-[acp] + CO2 + Acyl-carrier protein (R04952, EC 2.3.1.179, 2.3.1.41). Catalysed by 3-oxoacyl-[acyl-carrier-protein] synthase I: CAL12_10140; 3-oxoacyl-[acyl-carrier-protein] synthase II: CAL12_08375, CAL12_10125.
Step 6: 3-Oxohexanoyl-[acp] => (3R)-3-Hydroxyhexanoyl-[acyl-carrier protein]. (3R)-3-Hydroxyhexanoyl-[acyl-carrier protein] + NADP+ <=> 3-Oxohexanoyl-[acp] + NADPH + H+ (R04953, EC 1.1.1.100). Catalysed by 3-oxoacyl-[acyl-carrier protein] reductase: CAL12_04490, CAL12_04515, CAL12_04640, CAL12_06710, CAL12_08290, fabG, CAL12_10130, CAL12_16215, CAL12_16790, CAL12_18005, CAL12_18095, CAL12_23875.
Step 7: (3R)-3-Hydroxyhexanoyl-[acyl-carrier protein] => trans-Hex-2-enoyl-[acp]. (3R)-3-Hydroxyhexanoyl-[acyl-carrier protein] <=> trans-Hex-2-enoyl-[acp] + H2O (R04954, EC 4.2.1.59). Catalysed by 3-hydroxyacyl-[acyl-carrier-protein] dehydratase: CAL12_12170.
Step 8: trans-Hex-2-enoyl-[acp] => Hexanoyl-[acp]. Hexanoyl-[acp] + NAD+ <=> trans-Hex-2-enoyl-[acp] + NADH + H+ (R04955, EC 1.3.1.9). Catalysed by enoyl-[acyl-carrier protein] reductase I: CAL12_24255; enoyl-[acyl-carrier protein] reductase II: CAL12_14060. Alternatively: Hexanoyl-[acp] + NADP+ <=> trans-Hex-2-enoyl-[acp] + NADPH + H+ (R04956, EC 1.3.1.10). Catalysed by enoyl-[acyl-carrier protein] reductase I: CAL12_24255.
Step 9: Hexanoyl-[acp] + Malonyl-[acyl-carrier protein] => 3-Oxooctanoyl-[acp]. Hexanoyl-[acp] + Malonyl-[acyl-carrier protein] <=> 3-Oxooctanoyl-[acp] + CO2 + Acyl-carrier protein (R04957, EC 2.3.1.179, 2.3.1.41). Catalysed by 3-oxoacyl-[acyl-carrier-protein] synthase I: CAL12_10140; 3-oxoacyl-[acyl-carrier-protein] synthase II: CAL12_08375, CAL12_10125.
Step 10: 3-Oxooctanoyl-[acp] => (3R)-3-Hydroxyoctanoyl-[acyl-carrier protein]. (3R)-3-Hydroxyoctanoyl-[acyl-carrier protein] + NADP+ <=> 3-Oxooctanoyl-[acp] + NADPH + H+ (R04536, EC 1.1.1.100). Catalysed by 3-oxoacyl-[acyl-carrier protein] reductase: CAL12_04490, CAL12_04515, CAL12_04640, CAL12_06710, CAL12_08290, fabG, CAL12_10130, CAL12_16215, CAL12_16790, CAL12_18005, CAL12_18095, CAL12_23875.
Step 11: (3R)-3-Hydroxyoctanoyl-[acyl-carrier protein] => trans-Oct-2-enoyl-[acp]. (3R)-3-Hydroxyoctanoyl-[acyl-carrier protein] <=> trans-Oct-2-enoyl-[acp] + H2O (R04537, EC 4.2.1.59). Catalysed by 3-hydroxyacyl-[acyl-carrier-protein] dehydratase: CAL12_12170.
Step 12: trans-Oct-2-enoyl-[acp] => Octanoyl-[acp]. Octanoyl-[acp] + NAD+ <=> trans-Oct-2-enoyl-[acp] + NADH + H+ (R04958, EC 1.3.1.9). Catalysed by enoyl-[acyl-carrier protein] reductase I: CAL12_24255; enoyl-[acyl-carrier protein] reductase II: CAL12_14060. Alternatively: Octanoyl-[acp] + NADP+ <=> trans-Oct-2-enoyl-[acp] + NADPH + H+ (R04959, EC 1.3.1.10). Catalysed by enoyl-[acyl-carrier protein] reductase I: CAL12_24255.
Step 13: Octanoyl-[acp] + Malonyl-[acyl-carrier protein] => 3-Oxodecanoyl-[acp]. Octanoyl-[acp] + Malonyl-[acyl-carrier protein] <=> 3-Oxodecanoyl-[acp] + CO2 + Acyl-carrier protein (R04960, EC 2.3.1.179, 2.3.1.41). Catalysed by 3-oxoacyl-[acyl-carrier-protein] synthase I: CAL12_10140; 3-oxoacyl-[acyl-carrier-protein] synthase II: CAL12_08375, CAL12_10125.
Step 14: 3-Oxodecanoyl-[acp] => (3R)-3-Hydroxydecanoyl-[acyl-carrier protein]. (3R)-3-Hydroxydecanoyl-[acyl-carrier protein] + NADP+ <=> 3-Oxodecanoyl-[acp] + NADPH (R04534, EC 1.1.1.100). Catalysed by 3-oxoacyl-[acyl-carrier protein] reductase: CAL12_04490, CAL12_04515, CAL12_04640, CAL12_06710, CAL12_08290, fabG, CAL12_10130, CAL12_16215, CAL12_16790, CAL12_18005, CAL12_18095, CAL12_23875.
Step 15: (3R)-3-Hydroxydecanoyl-[acyl-carrier protein] => trans-Dec-2-enoyl-[acp]. (3R)-3-Hydroxydecanoyl-[acyl-carrier protein] <=> trans-Dec-2-enoyl-[acp] + H2O (R04535, EC 4.2.1.59). Catalysed by 3-hydroxyacyl-[acyl-carrier-protein] dehydratase: CAL12_12170.
Step 16: trans-Dec-2-enoyl-[acp] => Decanoyl-[acp]. Decanoyl-[acp] + NAD+ <=> trans-Dec-2-enoyl-[acp] + NADH + H+ (R04961, EC 1.3.1.9). Catalysed by enoyl-[acyl-carrier protein] reductase I: CAL12_24255; enoyl-[acyl-carrier protein] reductase II: CAL12_14060. Alternatively: Decanoyl-[acp] + NADP+ <=> trans-Dec-2-enoyl-[acp] + NADPH + H+ (R04962, EC 1.3.1.10). Catalysed by enoyl-[acyl-carrier protein] reductase I: CAL12_24255.
Step 17: Decanoyl-[acp] + Malonyl-[acyl-carrier protein] => 3-Oxododecanoyl-[acp]. Decanoyl-[acp] + Malonyl-[acyl-carrier protein] <=> 3-Oxododecanoyl-[acp] + CO2 + Acyl-carrier protein (R04963, EC 2.3.1.179, 2.3.1.41). Catalysed by 3-oxoacyl-[acyl-carrier-protein] synthase I: CAL12_10140; 3-oxoacyl-[acyl-carrier-protein] synthase II: CAL12_08375, CAL12_10125.
Step 18: 3-Oxododecanoyl-[acp] => (3R)-3-Hydroxydodecanoyl-[acyl-carrier protein]. (3R)-3-Hydroxydodecanoyl-[acyl-carrier protein] + NADP+ <=> 3-Oxododecanoyl-[acp] + NADPH + H+ (R04964, EC 1.1.1.100). Catalysed by 3-oxoacyl-[acyl-carrier protein] reductase: CAL12_04490, CAL12_04515, CAL12_04640, CAL12_06710, CAL12_08290, fabG, CAL12_10130, CAL12_16215, CAL12_16790, CAL12_18005, CAL12_18095, CAL12_23875.
Step 19: (3R)-3-Hydroxydodecanoyl-[acyl-carrier protein] => trans-Dodec-2-enoyl-[acp]. (3R)-3-Hydroxydodecanoyl-[acyl-carrier protein] <=> trans-Dodec-2-enoyl-[acp] + H2O (R04965, EC 4.2.1.59). Catalysed by 3-hydroxyacyl-[acyl-carrier-protein] dehydratase: CAL12_12170.
Step 20: trans-Dodec-2-enoyl-[acp] => Dodecanoyl-[acyl-carrier protein]. Dodecanoyl-[acyl-carrier protein] + NAD+ <=> trans-Dodec-2-enoyl-[acp] + NADH + H+ (R04724, EC 1.3.1.9). Catalysed by enoyl-[acyl-carrier protein] reductase I: CAL12_24255; enoyl-[acyl-carrier protein] reductase II: CAL12_14060. Alternatively: Dodecanoyl-[acyl-carrier protein] + NADP+ <=> trans-Dodec-2-enoyl-[acp] + NADPH + H+ (R04725, EC 1.3.1.10). Catalysed by enoyl-[acyl-carrier protein] reductase I: CAL12_24255.
Step 21: Dodecanoyl-[acyl-carrier protein] + Malonyl-[acyl-carrier protein] => 3-Oxotetradecanoyl-[acp]. Dodecanoyl-[acyl-carrier protein] + Malonyl-[acyl-carrier protein] <=> 3-Oxotetradecanoyl-[acp] + CO2 + Acyl-carrier protein (R04726, EC 2.3.1.179, 2.3.1.41). Catalysed by 3-oxoacyl-[acyl-carrier-protein] synthase I: CAL12_10140; 3-oxoacyl-[acyl-carrier-protein] synthase II: CAL12_08375, CAL12_10125.
Step 22: 3-Oxotetradecanoyl-[acp] => (3R)-3-Hydroxytetradecanoyl-[acyl-carrier protein]. (3R)-3-Hydroxytetradecanoyl-[acyl-carrier protein] + NADP+ <=> 3-Oxotetradecanoyl-[acp] + NADPH + H+ (R04566, EC 1.1.1.100). Catalysed by 3-oxoacyl-[acyl-carrier protein] reductase: CAL12_04490, CAL12_04515, CAL12_04640, CAL12_06710, CAL12_08290, fabG, CAL12_10130, CAL12_16215, CAL12_16790, CAL12_18005, CAL12_18095, CAL12_23875.
Step 23: (3R)-3-Hydroxytetradecanoyl-[acyl-carrier protein] => trans-Tetradec-2-enoyl-[acp]. (3R)-3-Hydroxytetradecanoyl-[acyl-carrier protein] <=> trans-Tetradec-2-enoyl-[acp] + H2O (R04568, EC 4.2.1.59). Catalysed by 3-hydroxyacyl-[acyl-carrier-protein] dehydratase: CAL12_12170.
Step 24: trans-Tetradec-2-enoyl-[acp] => Tetradecanoyl-[acp]. Tetradecanoyl-[acp] + NAD+ <=> trans-Tetradec-2-enoyl-[acp] + NADH + H+ (R04966, EC 1.3.1.9). Catalysed by enoyl-[acyl-carrier protein] reductase I: CAL12_24255; enoyl-[acyl-carrier protein] reductase II: CAL12_14060. Alternatively: Tetradecanoyl-[acp] + NADP+ <=> trans-Tetradec-2-enoyl-[acp] + NADPH + H+ (R04967, EC 1.3.1.10). Catalysed by enoyl-[acyl-carrier protein] reductase I: CAL12_24255.
Step 25: Tetradecanoyl-[acp] + Malonyl-[acyl-carrier protein] => 3-Oxohexadecanoyl-[acp]. Tetradecanoyl-[acp] + Malonyl-[acyl-carrier protein] <=> 3-Oxohexadecanoyl-[acp] + CO2 + Acyl-carrier protein (R04968, EC 2.3.1.179, 2.3.1.41). Catalysed by 3-oxoacyl-[acyl-carrier-protein] synthase I: CAL12_10140; 3-oxoacyl-[acyl-carrier-protein] synthase II: CAL12_08375, CAL12_10125.
Step 26: 3-Oxohexadecanoyl-[acp] => (3R)-3-Hydroxypalmitoyl-[acyl-carrier protein]. (3R)-3-Hydroxypalmitoyl-[acyl-carrier protein] + NADP+ <=> 3-Oxohexadecanoyl-[acp] + NADPH + H+ (R04543, EC 1.1.1.100). Catalysed by 3-oxoacyl-[acyl-carrier protein] reductase: CAL12_04490, CAL12_04515, CAL12_04640, CAL12_06710, CAL12_08290, fabG, CAL12_10130, CAL12_16215, CAL12_16790, CAL12_18005, CAL12_18095, CAL12_23875.
Step 27: (3R)-3-Hydroxypalmitoyl-[acyl-carrier protein] => trans-Hexadec-2-enoyl-[acp]. (3R)-3-Hydroxypalmitoyl-[acyl-carrier protein] <=> trans-Hexadec-2-enoyl-[acp] + H2O (R04544, EC 4.2.1.59). Catalysed by 3-hydroxyacyl-[acyl-carrier-protein] dehydratase: CAL12_12170.
Step 28: trans-Hexadec-2-enoyl-[acp] => Hexadecanoyl-[acp]. Hexadecanoyl-[acp] + NAD+ <=> trans-Hexadec-2-enoyl-[acp] + NADH + H+ (R04969, EC 1.3.1.9). Catalysed by enoyl-[acyl-carrier protein] reductase I: CAL12_24255; enoyl-[acyl-carrier protein] reductase II: CAL12_14060. Alternatively: Hexadecanoyl-[acp] + NADP+ <=> trans-Hexadec-2-enoyl-[acp] + NADPH + H+ (R04970, EC 1.3.1.10). Catalysed by enoyl-[acyl-carrier protein] reductase I: CAL12_24255.

[beta-Oxidation (module M00087, complete in this genome)]
Step 1: Palmitoyl-CoA => trans-Hexadec-2-enoyl-CoA. Palmitoyl-CoA + FAD <=> trans-Hexadec-2-enoyl-CoA + FADH2 (R01279, EC 1.3.8.7). Catalysed by acyl-CoA dehydrogenase: CAL12_00055, CAL12_24555, CAL12_24995, CAL12_25680.
Step 2: trans-Hexadec-2-enoyl-CoA <=> (S)-3-Hydroxyhexadecanoyl-CoA. (S)-3-Hydroxyhexadecanoyl-CoA <=> trans-Hexadec-2-enoyl-CoA + H2O (R04738, EC 4.2.1.17). Catalysed by enoyl-CoA hydratase: CAL12_20525, CAL12_25840.
Step 3: (S)-3-Hydroxyhexadecanoyl-CoA <=> 3-Oxopalmitoyl-CoA. (S)-3-Hydroxyhexadecanoyl-CoA + NAD+ <=> 3-Oxopalmitoyl-CoA + NADH + H+ (R04737, EC 1.1.1.35). Catalysed by 3-hydroxyacyl-CoA dehydrogenase: CAL12_27040.
Step 4: 3-Oxopalmitoyl-CoA <=> Tetradecanoyl-CoA + Acetyl-CoA. Tetradecanoyl-CoA + Acetyl-CoA <=> CoA + 3-Oxopalmitoyl-CoA (R03991, EC 2.3.1.16). Catalysed by acetyl-CoA acyltransferase: CAL12_27035.
Step 5: Tetradecanoyl-CoA => trans-Tetradec-2-enoyl-CoA. Tetradecanoyl-CoA + FAD <=> trans-Tetradec-2-enoyl-CoA + FADH2 (R03990, EC 1.3.8.7). Catalysed by acyl-CoA dehydrogenase: CAL12_00055, CAL12_24555, CAL12_24995, CAL12_25680.
Step 6: trans-Tetradec-2-enoyl-CoA <=> (S)-3-Hydroxytetradecanoyl-CoA. (S)-3-Hydroxytetradecanoyl-CoA <=> trans-Tetradec-2-enoyl-CoA + H2O (R04740, EC 4.2.1.17). Catalysed by enoyl-CoA hydratase: CAL12_20525, CAL12_25840.
Step 7: (S)-3-Hydroxytetradecanoyl-CoA <=> 3-Oxotetradecanoyl-CoA. (S)-3-Hydroxytetradecanoyl-CoA + NAD+ <=> 3-Oxotetradecanoyl-CoA + NADH (R04739, EC 1.1.1.35). Catalysed by 3-hydroxyacyl-CoA dehydrogenase: CAL12_27040.
Step 8: 3-Oxotetradecanoyl-CoA <=> Lauroyl-CoA + Acetyl-CoA. Lauroyl-CoA + Acetyl-CoA <=> CoA + 3-Oxotetradecanoyl-CoA (R03858, EC 2.3.1.16). Catalysed by acetyl-CoA acyltransferase: CAL12_27035.
Step 9: Lauroyl-CoA => 2-trans-Dodecenoyl-CoA. Lauroyl-CoA + FAD <=> 2-trans-Dodecenoyl-CoA + FADH2 (R03857, EC 1.3.8.7). Catalysed by acyl-CoA dehydrogenase: CAL12_00055, CAL12_24555, CAL12_24995, CAL12_25680.
Step 10: 2-trans-Dodecenoyl-CoA <=> (S)-3-Hydroxydodecanoyl-CoA. (S)-3-Hydroxydodecanoyl-CoA <=> 2-trans-Dodecenoyl-CoA + H2O (R04170, EC 4.2.1.17). Catalysed by enoyl-CoA hydratase: CAL12_20525, CAL12_25840.
Step 11: (S)-3-Hydroxydodecanoyl-CoA <=> 3-Oxododecanoyl-CoA. (S)-3-Hydroxydodecanoyl-CoA + NAD+ <=> 3-Oxododecanoyl-CoA + NADH + H+ (R04741, EC 1.1.1.35). Catalysed by 3-hydroxyacyl-CoA dehydrogenase: CAL12_27040.
Step 12: 3-Oxododecanoyl-CoA <=> Decanoyl-CoA + Acetyl-CoA. Decanoyl-CoA + Acetyl-CoA <=> CoA + 3-Oxododecanoyl-CoA (R04742, EC 2.3.1.16). Catalysed by acetyl-CoA acyltransferase: CAL12_27035.
Step 13: Decanoyl-CoA => trans-Dec-2-enoyl-CoA. Decanoyl-CoA + FAD <=> trans-Dec-2-enoyl-CoA + FADH2 (R04754, EC 1.3.8.7). Catalysed by acyl-CoA dehydrogenase: CAL12_00055, CAL12_24555, CAL12_24995, CAL12_25680.
Step 14: trans-Dec-2-enoyl-CoA <=> (S)-Hydroxydecanoyl-CoA. (S)-Hydroxydecanoyl-CoA <=> trans-Dec-2-enoyl-CoA + H2O (R04744, EC 4.2.1.17). Catalysed by enoyl-CoA hydratase: CAL12_20525, CAL12_25840.
Step 15: (S)-Hydroxydecanoyl-CoA <=> 3-Oxodecanoyl-CoA. (S)-Hydroxydecanoyl-CoA + NAD+ <=> 3-Oxodecanoyl-CoA + NADH + H+ (R04743, EC 1.1.1.35). Catalysed by 3-hydroxyacyl-CoA dehydrogenase: CAL12_27040.
Step 16: 3-Oxodecanoyl-CoA <=> Octanoyl-CoA + Acetyl-CoA. Octanoyl-CoA + Acetyl-CoA <=> CoA + 3-Oxodecanoyl-CoA (R03778, EC 2.3.1.16). Catalysed by acetyl-CoA acyltransferase: CAL12_27035.
Step 17: Octanoyl-CoA => trans-Oct-2-enoyl-CoA. Octanoyl-CoA + FAD <=> trans-Oct-2-enoyl-CoA + FADH2 (R03777, EC 1.3.8.7). Catalysed by acyl-CoA dehydrogenase: CAL12_00055, CAL12_24555, CAL12_24995, CAL12_25680.
Step 18: trans-Oct-2-enoyl-CoA <=> (S)-3-Hydroxyoctanoyl-CoA. (S)-3-Hydroxyoctanoyl-CoA <=> trans-Oct-2-enoyl-CoA + H2O (R04746, EC 4.2.1.17). Catalysed by enoyl-CoA hydratase: CAL12_20525, CAL12_25840.
Step 19: (S)-3-Hydroxyoctanoyl-CoA <=> 3-Oxooctanoyl-CoA. (S)-3-Hydroxyoctanoyl-CoA + NAD+ <=> 3-Oxooctanoyl-CoA + NADH + H+ (R04745, EC 1.1.1.35). Catalysed by 3-hydroxyacyl-CoA dehydrogenase: CAL12_27040.
Step 20: 3-Oxooctanoyl-CoA <=> Hexanoyl-CoA + Acetyl-CoA. Hexanoyl-CoA + Acetyl-CoA <=> CoA + 3-Oxooctanoyl-CoA (R04747, EC 2.3.1.16). Catalysed by acetyl-CoA acyltransferase: CAL12_27035.
Step 21: Hexanoyl-CoA => trans-Hex-2-enoyl-CoA. Hexanoyl-CoA + FAD <=> trans-Hex-2-enoyl-CoA + FADH2 (R04751, EC 1.3.8.1, 1.3.8.7). Catalysed by butyryl-CoA dehydrogenase: CAL12_24595; acyl-CoA dehydrogenase: CAL12_00055, CAL12_24555, CAL12_24995, CAL12_25680.
Step 22: trans-Hex-2-enoyl-CoA <=> (S)-Hydroxyhexanoyl-CoA. (S)-Hydroxyhexanoyl-CoA <=> trans-Hex-2-enoyl-CoA + H2O (R04749, EC 4.2.1.17). Catalysed by enoyl-CoA hydratase: CAL12_20525, CAL12_25840.
Step 23: (S)-Hydroxyhexanoyl-CoA <=> 3-Oxohexanoyl-CoA. (S)-Hydroxyhexanoyl-CoA + NAD+ <=> 3-Oxohexanoyl-CoA + NADH + H+ (R04748, EC 1.1.1.35). Catalysed by 3-hydroxyacyl-CoA dehydrogenase: CAL12_27040.
Step 24: 3-Oxohexanoyl-CoA <=> Butanoyl-CoA + Acetyl-CoA. Acetyl-CoA + Butanoyl-CoA <=> CoA + 3-Oxohexanoyl-CoA (R01177, EC 2.3.1.16, 2.3.1.9). Catalysed by acetyl-CoA C-acetyltransferase: CAL12_00535, CAL12_01425, CAL12_04410, CAL12_08805; acetyl-CoA acyltransferase: CAL12_27035.
Step 25: Butanoyl-CoA <=> Crotonoyl-CoA. Butanoyl-CoA + FAD <=> FADH2 + Crotonoyl-CoA (R01175, EC 1.3.8.1, 1.3.8.7). Catalysed by butyryl-CoA dehydrogenase: CAL12_24595; acyl-CoA dehydrogenase: CAL12_00055, CAL12_24555, CAL12_24995, CAL12_25680.
Step 26: Crotonoyl-CoA <=> (S)-3-Hydroxybutanoyl-CoA. (S)-3-Hydroxybutanoyl-CoA <=> Crotonoyl-CoA + H2O (R03026, EC 4.2.1.17). Catalysed by enoyl-CoA hydratase: CAL12_20525, CAL12_25840.
Step 27: (S)-3-Hydroxybutanoyl-CoA <=> Acetoacetyl-CoA. (S)-3-Hydroxybutanoyl-CoA + NAD+ <=> Acetoacetyl-CoA + NADH + H+ (R01975, EC 1.1.1.35). Catalysed by 3-hydroxyacyl-CoA dehydrogenase: CAL12_27040.
Step 28: Acetoacetyl-CoA <=> Acetyl-CoA. 2 Acetyl-CoA <=> CoA + Acetoacetyl-CoA (R00238, EC 2.3.1.16, 2.3.1.9). Catalysed by acetyl-CoA C-acetyltransferase: CAL12_00535, CAL12_01425, CAL12_04410, CAL12_08805; acetyl-CoA acyltransferase: CAL12_27035.

[Fatty acid biosynthesis, initiation (module M00082, complete in this genome)]
Step 1: Acetyl-CoA => Malonyl-CoA. ATP + Acetyl-CoA + HCO3- <=> ADP + Orthophosphate + Malonyl-CoA (R00742, EC 6.4.1.2). Catalysed by acetyl-CoA carboxylase, biotin carboxylase subunit: CAL12_24865; acetyl-CoA carboxylase carboxyl transferase subunit alpha: CAL12_07620; acetyl-CoA carboxylase carboxyl transferase subunit beta: CAL12_08270; acetyl-CoA carboxylase biotin carboxyl carrier protein: CAL12_24870.
Step 2: Malonyl-CoA => Malonyl-[acyl-carrier protein]. Malonyl-CoA + Acyl-carrier protein <=> CoA + Malonyl-[acyl-carrier protein] (R01626, EC 2.3.1.39). Catalysed by [acyl-carrier-protein] S-malonyltransferase: CAL12_08360.
Step 3: From the substrate of step 1: Acetyl-CoA => Acetyl-[acyl-carrier protein]. Reaction R01624. No gene is listed for this step.
Step 4: Acetyl-[acyl-carrier protein] + Malonyl-[acyl-carrier protein] => Acetoacetyl-[acp]. Reaction R04355 (CAL12_10140, CAL12_08375, CAL12_10125), as in step 1 of module M00083.
Alternative to steps 3-4: Acetyl-CoA + Malonyl-[acyl-carrier protein] => Acetoacetyl-[acp]. Acetyl-CoA + Malonyl-[acyl-carrier protein] <=> Acetoacetyl-[acp] + CoA + CO2 (R10707, EC 2.3.1.180). Catalysed by 3-oxoacyl-[acyl-carrier-protein] synthase III: CAL12_08355.

[Further reactions]
Hexadecanoic acid => Palmitoyl-CoA. ATP + Hexadecanoic acid + CoA <=> AMP + Palmitoyl-CoA + Diphosphate (R01280, EC 6.2.1.3). Catalysed by long-chain-fatty-acid---CoA ligase: CAL12_02360, CAL12_16270, CAL12_22215, CAL12_26435.
Hexadecanoyl-[acp] => 3-Oxostearoyl-[acp]. Hexadecanoyl-[acp] + Malonyl-[acyl-carrier protein] <=> 3-Oxostearoyl-[acp] + Acyl-carrier protein + CO2 (R07762, EC 2.3.1.179, 2.3.1.41). Catalysed by 3-oxoacyl-[acyl-carrier-protein] synthase I: CAL12_10140; 3-oxoacyl-[acyl-carrier-protein] synthase II: CAL12_08375, CAL12_10125.
3-Oxostearoyl-[acp] => (3R)-3-Hydroxyoctadecanoyl-[acyl-carrier protein]. 3-Oxostearoyl-[acp] + NADPH + H+ <=> (3R)-3-Hydroxyoctadecanoyl-[acyl-carrier protein] + NADP+ (R07763, EC 1.1.1.100). Catalysed by 3-oxoacyl-[acyl-carrier protein] reductase: CAL12_04490, CAL12_04515, CAL12_04640, CAL12_06710, CAL12_08290, fabG, CAL12_10130, CAL12_16215, CAL12_16790, CAL12_18005, CAL12_18095, CAL12_23875.
(3R)-3-Hydroxyoctadecanoyl-[acyl-carrier protein] => (2E)-Octadecenoyl-[acp]. (3R)-3-Hydroxyoctadecanoyl-[acyl-carrier protein] <=> (2E)-Octadecenoyl-[acp] + H2O (R07764, EC 2.3.1.-, 4.2.1.-). Catalysed by 3-hydroxyacyl-[acyl-carrier-protein] dehydratase: CAL12_12170.
(2E)-Octadecenoyl-[acp] => Octadecanoyl-[acyl-carrier protein]. (2E)-Octadecenoyl-[acp] + NADH + H+ <=> Octadecanoyl-[acyl-carrier protein] + NAD+ (R07765, EC 1.3.1.9). Catalysed by enoyl-[acyl-carrier protein] reductase I: CAL12_24255; enoyl-[acyl-carrier protein] reductase II: CAL12_14060.
Links Stearoyl-CoA and Oleoyl-CoA. Stearoyl-CoA + 2 Ferrocytochrome b5 + Oxygen + 2 H+ <=> Oleoyl-CoA + 2 Ferricytochrome b5 + 2 H2O (R02222, EC 1.14.19.1). Catalysed by stearoyl-CoA desaturase (Delta-9 desaturase): CAL12_17265, CAL12_20000.

[Modules complete in this genome]
beta-Oxidation, acyl-CoA synthesis (M00086)
Fatty acid biosynthesis, initiation (M00082)
Fatty acid biosynthesis, elongation (M00083)
beta-Oxidation (M00087)
